Fructose and mannose metabolism in Escherichia coli O104 H4 str Ec11 6006
Subsystem of AGORA2 Escherichia coli O104 H4 str Ec11 6006, a genome-scale metabolic model of Escherichia coli O104 H4 str Ec11 6006, version 2.01. It holds 33 reactions and 53 genes.

reaction | equation | compartment | EC | gene rule | PMID
ADTLOR: Alditol:NADP+ 1-oxidoreductase | Glycitol + Nicotinamide adenine dinucleotide phosphate <=> Aldose + proton + Nicotinamide adenine dinucleotide phosphate - reduced | cytosol | - | WP_001058807.1 | -
ALDTLOR: Alditol:NAD+ 1-oxidoreductase | Glycitol + Nicotinamide adenine dinucleotide <=> Aldose + proton + Nicotinamide adenine dinucleotide - reduced | cytosol | - | WP_001058807.1 | -
AGOR: alpha-D-Glucose:NADP+ 1-oxidoreductase | Nicotinamide adenine dinucleotide phosphate + D-glucitol <=> D-glucose + proton + Nicotinamide adenine dinucleotide phosphate - reduced | cytosol | - | WP_001058807.1 | -
XYLI2: xylose isomerase | D-glucose <=> D-Fructose | cytosol | 5.3.1.5 | (WP_001149592.1 or BAE67_RS09860) or (WP_000789986.1 or BAE67_RS12575) | -
DF2PP: D-Fructose 2-phosphate phosphatase | beta-D-Fructose 2-phosphate + Water <=> D-Fructose + proton + hydrogenphosphate | cytosol | - | WP_001299673.1 | -
HEX7: Hexokinase (D-Fructose:ATP) | ATP + D-Fructose => ADP + D-Fructose 6-phosphate + proton | cytosol | 2.7.1.1, 2.7.1.4 | - | -
ADP1P: ADP:D-fructose-6-phosphate 1-phosphotransferase | ADP + D-Fructose 6-phosphate <=> AMP + D-Fructose 1,6-bisphosphate + proton | cytosol | - | BAE67_RS14195 or BAE67_RS11175 or WP_000160872.1 or WP_001300603.1 or WP_000350265.1 | -
M1PD: mannitol-1-phosphate 5-dehydrogenase | D-Mannitol 1-phosphate + Nicotinamide adenine dinucleotide <=> D-Fructose 6-phosphate + proton + Nicotinamide adenine dinucleotide - reduced | cytosol | 1.1.1.17 | (WP_071589002.1 or WP_000645424.1 or BAE67_RS10055 or WP_071525581.1 or WP_071524575.1) or (BAE67_RS10055 or WP_071589002.1 or WP_000645424.1 or WP_071525581.1 or WP_071524575.1) | -
MAN6PI: Mannose-6-Phosphate Isomerase | D-Mannose 6-phosphate <=> D-Fructose 6-phosphate | cytosol | 5.3.1.8 | BAE67_RS01450 or BAE67_RS24550 or WP_001170701.1 | -
SBTPD: sorbitol-6-phosphate dehydrogenase | Nicotinamide adenine dinucleotide + D-Sorbitol 6-phosphate <=> D-Fructose 6-phosphate + proton + Nicotinamide adenine dinucleotide - reduced | cytosol | 1.1.1.140 | BAE67_RS04725 or BAE67_RS04725 | -
KHK: Ketohexokinase | ATP + D-Fructose => ADP + D-Fructose 1-phosphate + proton | cytosol | 2.7.1.3 | BAE67_RS12320 | -
FBA2: D-Fructose 1-Phosphate D-Glyceraldehyde-3-Phosphate-Lyase | D-Fructose 1-phosphate <=> Dihydroxyacetone phosphate + D-Glyceraldehyde | cytosol | 4.1.2.13 | BAE67_RS05955 | -
FCLPA: L-fuculose 1-phosphate aldolase | L-Fuculose 1-phosphate <=> Dihydroxyacetone phosphate + (S)-lactaldehyde | cytosol | 4.1.2.17 | BAE67_RS05260 or BAE67_RS07505 | -
RMPA: Rhamnulose-1-phosphate aldolase | L-Rhamnulose 1-phosphate <=> Dihydroxyacetone phosphate + (S)-lactaldehyde | cytosol | 4.1.2.19 | WP_001179764.1 or BAE67_RS11920 | -
TRIOK: Triokinase | ATP + D-Glyceraldehyde => ADP + Glyceraldehyde 3-phosphate + proton | cytosol | 2.7.1.28 | WP_000706355.1 or BAE67_RS17540 or WP_001299416.1 | -
AMPGPH: alpha-D-mannosyl-3-phosphoglycerate phosphohydrolase | 2-(alpha-D-Mannosyl)-3-phosphoglycerate + Water <=> proton + 2(alpha-D-Mannosyl)-D-glycerate + hydrogenphosphate | cytosol | - | WP_000213425.1 | -
ETLPT: ATP:erythritol 4-phosphotransferase | ATP + Erythritol <=> ADP + D-Erythritol 4-phosphate | cytosol | - | BAE67_RS12045 or WP_000136788.1 | -
FBP26: Fructose-2, 6-Bisphosphate 2-Phosphatase | beta-D-fructofuranose 2,6-bisphosphate(4-) + Water => D-Fructose 6-phosphate + hydrogenphosphate | cytosol | 3.1.3.46 | BAE67_RS17380 | -
FCI: L-fucose isomerase | L-fucose <=> L-fuculose | cytosol | 5.3.1.25 | BAE67_RS05270 or WP_000724173.1 | -
FCLK: L-fuculokinase | ATP + L-fuculose => ADP + L-Fuculose 1-phosphate + proton | cytosol | 2.7.1.51 | BAE67_RS05275 or WP_000808376.1 | -
FK: Fucokinase | ATP + L-fucose => ADP + L-Fucose 1-phosphate + proton | cytosol | 2.7.1.52 | WP_000091263.1 or BAE67_RS02055 | -
HEX4: Hexokinase (D-Mannose:ATP) | ATP + D-Mannose => ADP + proton + D-Mannose 6-phosphate | cytosol | 2.7.1.1, 2.7.1.7 | - | -
PMANM: Phosphomannomutase | D-Mannose 1-phosphate <=> D-Mannose 6-phosphate | cytosol | 5.4.2.8 | BAE67_RS01445 | -
MAN1PT2: Mannose-1-Phosphate Guanylyltransferase (GDP) | GDP + proton + D-Mannose 1-phosphate => GDP-alpha-D-mannose(2-) + hydrogenphosphate | cytosol | 2.7.7.22 | BAE67_RS01450 or BAE67_RS01450 | -
GMAND: GDP-D-Mannose Dehydratase | GDP-alpha-D-mannose(2-) => GDP-4-dehydro-6-deoxy-alpha-D-mannose(2-) + Water | cytosol | 4.2.1.47 | BAE67_RS01470 or WP_000048190.1 | -
GFUCS: GDP-L-Fucose Synthase | GDP-4-dehydro-6-deoxy-alpha-D-mannose(2-) + proton + Nicotinamide adenine dinucleotide phosphate - reduced => GDP-L-fucose(2-) + Nicotinamide adenine dinucleotide phosphate | cytosol | 1.1.1.271 | BAE67_RS01465 | -
MANA4: Alpha-galactosidase (EC 3.2.1.22) | Water + mannotriose (beta-1,4) <=> D-Galactose + Melibiose | cytosol | 3.2.1.22 | BAE67_RS13055 | -
MNLP: mannitol 1 phosphatase | Water + D-Mannitol 1-phosphate => D-Mannitol + hydrogenphosphate | cytosol | - | BAE67_RS20160 | -
RMI: L-rhamnose isomerase | L-Rhamnose <=> L-Rhamnulose | cytosol | 5.3.1.14 | (WP_001325794.1 or BAE67_RS11925) or (WP_001325794.1 or BAE67_RS11925) | -
RMK: rhamnulokinase | ATP + L-Rhamnulose => ADP + proton + L-Rhamnulose 1-phosphate | cytosol | 2.7.1.5 | BAE67_RS11930 or WP_000144117.1 | -
SCALDOR: salicylaldehyde:NAD+ oxidoreductase | Water + Nicotinamide adenine dinucleotide + Salicylaldehyde <=> 2 proton + Nicotinamide adenine dinucleotide - reduced + Salicylic acid, o-Hydroxybenzoic acid | cytosol | - | WP_001289162.1 or WP_000799956.1 or BAE67_RS08995 | -
SRBL1PR: L-sorbose 1-phosphate reductase | Nicotinamide adenine dinucleotide phosphate - reduced + L-Sorbose 1-phosphate <=> Nicotinamide adenine dinucleotide phosphate + D-Sorbitol 6-phosphate | cytosol | 1.1.1.- | WP_000853221.1 | -
XYLOR: Xylitol:NADP+ oxidoreductase | Nicotinamide adenine dinucleotide phosphate + xylitol <=> proton + Nicotinamide adenine dinucleotide phosphate - reduced + aldehydo-D-xylose | cytosol | 1.1.1.179 | WP_001058807.1 | -

Genes: BAE67_RS14195, BAE67_RS11175, WP_000160872.1, WP_001300603.1, WP_000350265.1, WP_001058807.1, WP_000213425.1, WP_001299673.1, BAE67_RS12045, WP_000136788.1, BAE67_RS05955, BAE67_RS17380, BAE67_RS05270, WP_000724173.1, BAE67_RS05275, WP_000808376.1, BAE67_RS05260, BAE67_RS07505, WP_000091263.1, BAE67_RS02055, BAE67_RS01465, BAE67_RS01470, WP_000048190.1, BAE67_RS12320, WP_071589002.1, WP_000645424.1, BAE67_RS10055, WP_071525581.1, WP_071524575.1, BAE67_RS01450, BAE67_RS24550, WP_001170701.1, BAE67_RS13055, BAE67_RS20160, BAE67_RS01445, WP_001325794.1, BAE67_RS11925, BAE67_RS11930, WP_000144117.1, WP_001179764.1, BAE67_RS11920, BAE67_RS04725, WP_001289162.1, WP_000799956.1, BAE67_RS08995, WP_000853221.1, WP_000706355.1, BAE67_RS17540, WP_001299416.1, WP_001149592.1, BAE67_RS09860, WP_000789986.1, BAE67_RS12575